Transport reactions in Homo sapiens (part 14 of 22)
Subsystem of Generic genome-scale metabolic model of Homo sapiens (QuantitativeBiology/ai-hackathon-humangem), a genome-scale metabolic model of Homo sapiens. It holds 4018 reactions and 538 genes.

2173. transport of chondroitin sulfate E... (extracellular to lysosome)
   chondroitin sulfate E (GalNAc4,6diS-GlcA) proteoglycan [extracellular] → chondroitin sulfate E (GalNAc4,6diS-GlcA) proteoglycan [lysosome]

2174. transport of PA6 (extracellular to Golgi apparatus)
   PA6 [Golgi apparatus] → PA6 [extracellular]

2175. transport of PA6 (extracellular to lysosome)
   PA6 [extracellular] → PA6 [lysosome]

2176. transport of n2m2nmasn (extracellular to Golgi apparatus)
   n2m2nmasn [Golgi apparatus] ⇌ n2m2nmasn [extracellular]

2177. transport of n2m2nmasn (extracellular to lysosome)
   n2m2nmasn [extracellular] → n2m2nmasn [lysosome]

2178. transport of acylglycerone-phosphate (cytosol to peroxisome)
   acylglycerone-phosphate [cytosol] ⇌ acylglycerone-phosphate [peroxisome]

2179. transport of alkyl-glycerone-3-phosphate (cytosol to peroxisome)
   alkyl-glycerone-3-phosphate [cytosol] ⇌ alkyl-glycerone-3-phosphate [peroxisome]

2180. transport of 2-acetyl-1-alkyl-sn-glycero-3... (cytosol to extracellular)
   2-acetyl-1-alkyl-sn-glycero-3-phosphocholine [cytosol] ⇌ 2-acetyl-1-alkyl-sn-glycero-3-phosphocholine [extracellular]

2181. transport of 1-organyl-2-lyso-sn-glycero-3... (cytosol to extracellular)
   1-organyl-2-lyso-sn-glycero-3-phosphocholine [cytosol] ⇌ 1-organyl-2-lyso-sn-glycero-3-phosphocholine [extracellular]

2182. transport of 5-hydroxy-L-tryptophan (cytosol to extracellular)
   3 5-hydroxy-L-tryptophan [cytosol] + 2 ATP [cytosol] + 2 H2O [cytosol] → 3 5-hydroxy-L-tryptophan [extracellular] + 2 ADP [cytosol] + 2 H+ [cytosol] + 2 Pi [cytosol]

2183. transport of adrenaline (cytosol to extracellular)
   3 adrenaline [cytosol] + 2 ATP [cytosol] + 2 H2O [cytosol] → 2 ADP [cytosol] + 3 adrenaline [extracellular] + 2 H+ [cytosol] + 2 Pi [cytosol]
   Genes: SLC18A1 or SLC18A2

2184. transport of adrenaline (cytosol to extracellular)
   adrenaline [cytosol] ⇌ adrenaline [extracellular]
   Genes: SLC22A2 or SLC29A4 or SLC22A1

2185. transport of H+ (cytosol to mitochondria)
   H+ [cytosol] → H+ [mitochondria]
   Genes: SLC25A14 or UCP1 or SLC25A27 or UCP3 or UCP2

2186. transport of 5-pp-inspP5 (cytosol to nucleus)
   5-pp-inspP5 [cytosol] ⇌ 5-pp-inspP5 [nucleus]

2187. Efflux of Alpha-Tocopherol into the Lyphatics in Chylomicrons
   alpha-tocopherol [cytosol] + ATP [cytosol] + H2O [cytosol] → ADP [cytosol] + alpha-tocopherol [extracellular] + H+ [cytosol] + Pi [cytosol]
   Genes: ABCA1
   Evidence: PMID 15213020, 17320165

2188. transport of apoC-lys (cytosol to extracellular)
   apoC-lys [cytosol] ⇌ apoC-lys [extracellular]

2189. transport of biocytin (cytosol to nucleus)
   biocytin [cytosol] ⇌ biocytin [nucleus]

2190. transport of 1-methylnicotinamide (cytosol to extracellular)
   1-methylnicotinamide [cytosol] + ATP [cytosol] + H2O [cytosol] → 1-methylnicotinamide [extracellular] + ADP [cytosol] + H+ [cytosol] + Pi [cytosol]

2191. transport of 1-methylnicotinamide (cytosol to extracellular)
   1-methylnicotinamide [cytosol] ⇌ 1-methylnicotinamide [extracellular]
   Genes: SLC22A2 or SLC22A1

2192. transport of cys-gly (cytosol to extracellular)
   cys-gly [extracellular] + 2 H+ [extracellular] → cys-gly [cytosol] + 2 H+ [cytosol]
   Genes: SLC15A1 or SLC15A2

2193. transport of PNP (cytosol to extracellular)
   PNP [cytosol] ⇌ PNP [extracellular]

2194. transport of cAMP (cytosol to extracellular)
   ATP [cytosol] + cAMP [cytosol] + H2O [cytosol] → ADP [cytosol] + cAMP [extracellular] + H+ [cytosol] + Pi [cytosol]
   Genes: ABCC5 or ABCC11 or ABCC4

2195. transport of cGMP (cytosol to extracellular)
   ATP [cytosol] + cGMP [cytosol] + H2O [cytosol] → ADP [cytosol] + cGMP [extracellular] + H+ [cytosol] + Pi [cytosol]
   Genes: ABCC5 or ABCC11 or ABCC4

2196. transport of CMP and CMP-N-acetylneuraminate (cytosol to Golgi apparatus)
   CMP [Golgi apparatus] + CMP-N-acetylneuraminate [cytosol] ⇌ CMP [cytosol] + CMP-N-acetylneuraminate [Golgi apparatus]
   Genes: SLC35A1

2197. transport of H+ and K+ (cytosol to Golgi apparatus)
   H+ [cytosol] + K+ [Golgi apparatus] ⇌ H+ [Golgi apparatus] + K+ [cytosol]
   Genes: SLC9A7

2198. transport of H+ and Na+ (cytosol to Golgi apparatus)
   H+ [cytosol] + Na+ [Golgi apparatus] ⇌ H+ [Golgi apparatus] + Na+ [cytosol]
   Genes: SLC9A7 or SLC9A8

2199. transport of glyoxalate (cytosol to peroxisome)
   glyoxalate [cytosol] ⇌ glyoxalate [peroxisome]
   Genes: PXMP2
   Evidence: PMID 19352492
   Note: PXMP2 forms a non-selective pore in the peroxisomal membrane; Pxmp2-/- mice keep part of this permeability (PMID:19352492)

2200. transport of glyoxalate (cytosol to mitochondria)
   glyoxalate [cytosol] ⇌ glyoxalate [mitochondria]

2201. transport of adenine (cytosol to lysosome)
   adenine [cytosol] ⇌ adenine [lysosome]
   Genes: SLC29A3

2202. transport of AMP (cytosol to lysosome)
   AMP [cytosol] ⇌ AMP [lysosome]

2203. transport of AMP (cytosol to nucleus)
   AMP [cytosol] ⇌ AMP [nucleus]

2204. transport of CMP (cytosol to lysosome)
   CMP [cytosol] ⇌ CMP [lysosome]

2205. transport of dTMP (cytosol to lysosome)
   dTMP [cytosol] ⇌ dTMP [lysosome]

2206. transport of CoA (cytosol to lysosome)
   CoA [cytosol] ⇌ CoA [lysosome]

2207. transport of dephospho-CoA (cytosol to lysosome)
   dephospho-CoA [cytosol] ⇌ dephospho-CoA [lysosome]

2208. transport of heme (cytosol to extracellular)
   heme [cytosol] ⇌ heme [extracellular]
   Genes: SLC46A1
   Evidence: PMID 17129779

2209. transport of PAPS (cytosol to Golgi apparatus)
   PAPS [cytosol] ⇌ PAPS [Golgi apparatus]
   Genes: SLC35B2

2210. transport of GDP and H+ (cytosol to Golgi apparatus)
   GDP [cytosol] + H+ [cytosol] ⇌ GDP [Golgi apparatus] + H+ [Golgi apparatus]
   Genes: KPNA6 or XPO7 or XPO6

2211. Transport of 3Aib_D into Mitochondria
   D-3-amino-isobutanoate [cytosol] ⇌ D-3-amino-isobutanoate [mitochondria]
   Note: no transporter could be identified, so diffusion is assumed.

2212. transport of succinyl-CoA (cytosol to mitochondria)
   H+ [inner mitochondria] + succinyl-CoA [cytosol] → H+ [mitochondria] + succinyl-CoA [mitochondria]
   Genes: DBI

2213. transport of H2O2 (cytosol to lysosome)
   H2O2 [cytosol] ⇌ H2O2 [lysosome]
   Evidence: PMID 8386686
   Note: No peroxiporin is known in the lysosomal membrane; H2O2 reaches the lysosomal lumen without a known protein, where it drives iron-dependent (Fenton) damage (PMID:8386686).

2214. transport of H2O2 (cytosol to nucleus)
   H2O2 [cytosol] ⇌ H2O2 [nucleus]

2215. transport of Pi (cytosol to nucleus)
   Pi [cytosol] ⇌ Pi [nucleus]

2216. transport of SAM (cytosol to nucleus)
   SAM [cytosol] ⇌ SAM [nucleus]

2217. transport of SAM (cytosol to endoplasmic reticulum)
   SAM [cytosol] ⇌ SAM [endoplasmic reticulum]

2218. transport of SAH (cytosol to nucleus)
   SAH [cytosol] ⇌ SAH [nucleus]

2219. transport of SAH (cytosol to endoplasmic reticulum)
   SAH [cytosol] ⇌ SAH [endoplasmic reticulum]

2220. transport of SAH and SAM (cytosol to mitochondria)
   SAH [cytosol] + SAM [mitochondria] ⇌ SAH [mitochondria] + SAM [cytosol]
   Genes: SLC25A26
   Evidence: PMID 14674884

2221. transport of NAD+ (cytosol to endoplasmic reticulum)
   NAD+ [endoplasmic reticulum] → NAD+ [cytosol]

2222. transport of NAD+ (cytosol to nucleus)
   NAD+ [cytosol] ⇌ NAD+ [nucleus]

2223. transport of NAD+ (cytosol to extracellular)
   NAD+ [cytosol] → NAD+ [extracellular]

2224. transport of NADH (cytosol to endoplasmic reticulum)
   NADH [cytosol] → NADH [endoplasmic reticulum]

2225. transport of NADP+ (cytosol to peroxisome)
   NADP+ [peroxisome] → NADP+ [cytosol]

2226. transport of NADP+ (cytosol to endoplasmic reticulum)
   NADP+ [endoplasmic reticulum] → NADP+ [cytosol]

2227. transport of NADPH (cytosol to peroxisome)
   NADPH [cytosol] → NADPH [peroxisome]

2228. transport of NADPH (cytosol to endoplasmic reticulum)
   NADPH [cytosol] → NADPH [endoplasmic reticulum]

2229. transport of ADP (cytosol to extracellular)
   ADP [cytosol] → ADP [extracellular]

2230. transport of AMP (cytosol to endoplasmic reticulum)
   AMP [cytosol] ⇌ AMP [endoplasmic reticulum]

2231. transport of ATP (cytosol to nucleus)
   ATP [cytosol] ⇌ ATP [nucleus]

2232. transport of CTP (cytosol to extracellular)
   CTP [cytosol] → CTP [extracellular]

2233. transport of FADH2 (cytosol to endoplasmic reticulum)
   FADH2 [cytosol] → FADH2 [endoplasmic reticulum]

2234. transport of FAD (cytosol to endoplasmic reticulum)
   FAD [endoplasmic reticulum] → FAD [cytosol]

2235. transport of GTP (cytosol to nucleus)
   GTP [cytosol] ⇌ GTP [nucleus]

2236. transport of H+ (cytosol to Golgi apparatus)
   H+ [cytosol] ⇌ H+ [Golgi apparatus]

2237. transport of CO (cytosol to extracellular)
   CO [cytosol] ⇌ CO [extracellular]

2238. Diffusion of S-Adenosyl-L-Homocysteine
   SAH [mitochondria] ⇌ SAH [cytosol]
   Evidence: PMID 8283303

2239. Transport of Q10
   ubiquinone [extracellular] ⇌ ubiquinone [cytosol]

2240. Transport of dATP into Mitochondria
   dATP [cytosol] → dATP [mitochondria]
   Evidence: PMID 16816105, 17403938

2241. transport of dITP (cytosol to nucleus)
   dITP [cytosol] ⇌ dITP [nucleus]

2242. transport of dTDP (cytosol to nucleus)
   dTDP [cytosol] ⇌ dTDP [nucleus]

2243. transport of dTTP (cytosol to nucleus)
   dTTP [cytosol] ⇌ dTTP [nucleus]

2244. transport of dATP (cytosol to nucleus)
   dATP [cytosol] ⇌ dATP [nucleus]

2245. transport of dIDP (cytosol to nucleus)
   dIDP [cytosol] ⇌ dIDP [nucleus]

2246. transport of ethanolamine (cytosol to extracellular)
   ethanolamine [cytosol] ⇌ ethanolamine [extracellular]

2247. transport of dITP (cytosol to mitochondria)
   dITP [cytosol] ⇌ dITP [mitochondria]

2248. transport of dITP (cytosol to extracellular)
   dITP [cytosol] ⇌ dITP [extracellular]

2249. transport of hemoglobin (cytosol to extracellular)
   hemoglobin [cytosol] ⇌ hemoglobin [extracellular]
   Evidence: PMID 12883891, 12856180, 11023036, 1554704, 18021224, 4553030, 793184, 8725559, 8781017, 12739169

2250. transport of selenate (cytosol to extracellular)
   Na+ [extracellular] + selenate [extracellular] → Na+ [cytosol] + selenate [cytosol]
   Genes: SLC13A1

2251. transport of ADP-ribose (cytosol to extracellular)
   ADP-ribose [cytosol] ⇌ ADP-ribose [extracellular]
   Genes: CD38

2252. transport of dihydroneopterin (cytosol to extracellular)
   dihydroneopterin [cytosol] ⇌ dihydroneopterin [extracellular]

2253. transport of de-Fuc form of PA6 (extracellular to lysosome)
   de-Fuc form of PA6 [extracellular] → de-Fuc form of PA6 [lysosome]

2254. transport of 10-formyl-THF-glu(5) (cytosol to mitochondria)
   10-formyl-THF-glu(5) [mitochondria] → 10-formyl-THF-glu(5) [cytosol]

2255. transport of 10-formyl-THF-glu(5) (cytosol to lysosome)
   10-formyl-THF-glu(5) [cytosol] → 10-formyl-THF-glu(5) [lysosome]

2256. transport of 10-formyl-THF-glu(6) (cytosol to mitochondria)
   10-formyl-THF-glu(6) [mitochondria] → 10-formyl-THF-glu(6) [cytosol]

2257. transport of 10-formyl-THF-glu(6) (cytosol to lysosome)
   10-formyl-THF-glu(6) [cytosol] → 10-formyl-THF-glu(6) [lysosome]

2258. transport of 10-formyl-THF-glu(7) (cytosol to mitochondria)
   10-formyl-THF-glu(7) [mitochondria] → 10-formyl-THF-glu(7) [cytosol]

2259. transport of 10-formyl-THF-glu(7) (cytosol to lysosome)
   10-formyl-THF-glu(7) [cytosol] → 10-formyl-THF-glu(7) [lysosome]

2260. transport of 10-formyl-THF (cytosol to lysosome)
   10-formyl-THF [cytosol] ⇌ 10-formyl-THF [lysosome]

2261. transport of 11-deoxycortisol (cytosol to endoplasmic reticulum)
   11-deoxycortisol [cytosol] ⇌ 11-deoxycortisol [endoplasmic reticulum]

2262. transport of 11-deoxycorticosterone (cytosol to endoplasmic reticulum)
   11-deoxycorticosterone [cytosol] ⇌ 11-deoxycorticosterone [endoplasmic reticulum]

2263. transport of pregnenolone sulfate (cytosol to endoplasmic reticulum)
   pregnenolone sulfate [cytosol] ⇌ pregnenolone sulfate [endoplasmic reticulum]

2264. transport of dehydroepiandrosterone (cytosol to endoplasmic reticulum)
   dehydroepiandrosterone [cytosol] ⇌ dehydroepiandrosterone [endoplasmic reticulum]

2265. transport of testosterone (cytosol to endoplasmic reticulum)
   testosterone [cytosol] ⇌ testosterone [endoplasmic reticulum]

2266. transport of 6beta-hydroxytestosterone (cytosol to endoplasmic reticulum)
   6beta-hydroxytestosterone [cytosol] ⇌ 6beta-hydroxytestosterone [endoplasmic reticulum]

2267. transport of 6beta-hydroxytestosterone (cytosol to extracellular)
   6beta-hydroxytestosterone [cytosol] ⇌ 6beta-hydroxytestosterone [extracellular]

2268. transport of estrone-glucuronide (cytosol to endoplasmic reticulum)
   estrone-glucuronide [cytosol] ⇌ estrone-glucuronide [endoplasmic reticulum]

2269. transport of estrone-glucuronide (cytosol to extracellular)
   ATP [cytosol] + estrone-glucuronide [cytosol] + H2O [cytosol] → ADP [cytosol] + estrone-glucuronide [extracellular] + H+ [cytosol] + Pi [cytosol]
   Genes: ABCC3

2270. transport of androsterone-glucuronide (cytosol to endoplasmic reticulum)
   androsterone-glucuronide [cytosol] ⇌ androsterone-glucuronide [endoplasmic reticulum]

2271. transport of androsterone-glucuronide (cytosol to extracellular)
   androsterone-glucuronide [cytosol] + ATP [cytosol] + H2O [cytosol] → ADP [cytosol] + androsterone-glucuronide [extracellular] + H+ [cytosol] + Pi [cytosol]
   Genes: ABCC1

2272. transport of estradiol-17beta (cytosol to endoplasmic reticulum)
   estradiol-17beta [cytosol] ⇌ estradiol-17beta [endoplasmic reticulum]

2273. transport of 5alpha-dihydrotestosterone-sulfate (cytosol to extracellular)
   5alpha-dihydrotestosterone-sulfate [cytosol] ⇌ 5alpha-dihydrotestosterone-sulfate [extracellular]

2274. transport of testosterone sulfate (cytosol to extracellular)
   testosterone sulfate [cytosol] ⇌ testosterone sulfate [extracellular]

2275. transport of etiocholan-3alpha-ol-17-one 3-glucuronide (cytosol to endoplasmic reticulum)
   etiocholan-3alpha-ol-17-one 3-glucuronide [cytosol] ⇌ etiocholan-3alpha-ol-17-one 3-glucuronide [endoplasmic reticulum]

2276. transport of etiocholan-3alpha-ol-17-one 3-glucuronide (cytosol to extracellular)
   ATP [cytosol] + etiocholan-3alpha-ol-17-one 3-glucuronide [cytosol] + H2O [cytosol] → ADP [cytosol] + etiocholan-3alpha-ol-17-one 3-glucuronide [extracellular] + H+ [cytosol] + Pi [cytosol]
   Genes: ABCC1

2277. transport of estriol (cytosol to endoplasmic reticulum)
   estriol [cytosol] ⇌ estriol [endoplasmic reticulum]

2278. transport of 16-glucuronide-estriol (cytosol to endoplasmic reticulum)
   16-glucuronide-estriol [cytosol] ⇌ 16-glucuronide-estriol [endoplasmic reticulum]

2279. transport of 16-glucuronide-estriol (cytosol to extracellular)
   16-glucuronide-estriol [cytosol] + ATP [cytosol] + H2O [cytosol] → 16-glucuronide-estriol [extracellular] + ADP [cytosol] + H+ [cytosol] + Pi [cytosol]
   Genes: ABCC1

2280. transport of 5-alpha-dihydrotestosterone (cytosol to endoplasmic reticulum)
   5-alpha-dihydrotestosterone [cytosol] ⇌ 5-alpha-dihydrotestosterone [endoplasmic reticulum]

2281. transport of 5alpha-dihydrotestosterone-glucuronide (cytosol to endoplasmic reticulum)
   5alpha-dihydrotestosterone-glucuronide [cytosol] ⇌ 5alpha-dihydrotestosterone-glucuronide [endoplasmic reticulum]

2282. transport of 5alpha-dihydrotestosterone-glucuronide (cytosol to extracellular)
   5alpha-dihydrotestosterone-glucuronide [cytosol] + ATP [cytosol] + H2O [cytosol] → 5alpha-dihydrotestosterone-glucuronide [extracellular] + ADP [cytosol] + H+ [cytosol] + Pi [cytosol]
   Genes: ABCC1

2283. transport of vitamin D2 (cytosol to extracellular)
   vitamin D2 [cytosol] ⇌ vitamin D2 [extracellular]

2284. transport of vitamin D2 (cytosol to mitochondria)
   vitamin D2 [cytosol] ⇌ vitamin D2 [mitochondria]

2285. transport of 25-hydroxyvitamin D2 (cytosol to extracellular)
   25-hydroxyvitamin D2 [cytosol] ⇌ 25-hydroxyvitamin D2 [extracellular]

2286. transport of 25-hydroxyvitamin D2 (cytosol to mitochondria)
   25-hydroxyvitamin D2 [cytosol] ⇌ 25-hydroxyvitamin D2 [mitochondria]

2287. transport of (24R)-24,25-dihydroxycalciol (cytosol to mitochondria)
   (24R)-24,25-dihydroxycalciol [mitochondria] → (24R)-24,25-dihydroxycalciol [cytosol]

2288. transport of (24R)-24,25-dihydroxycalciol (cytosol to extracellular)
   (24R)-24,25-dihydroxycalciol [cytosol] → (24R)-24,25-dihydroxycalciol [extracellular]

2289. transport of 24R,25-dihyoxyvitamin D2 (cytosol to mitochondria)
   24R,25-dihyoxyvitamin D2 [mitochondria] → 24R,25-dihyoxyvitamin D2 [cytosol]

2290. transport of 24R,25-dihyoxyvitamin D2 (cytosol to extracellular)
   24R,25-dihyoxyvitamin D2 [cytosol] → 24R,25-dihyoxyvitamin D2 [extracellular]

2291. transport of calcidiol (cytosol to mitochondria)
   calcidiol [cytosol] ⇌ calcidiol [mitochondria]

2292. transport of calcidiol (cytosol to extracellular)
   calcidiol [cytosol] ⇌ calcidiol [extracellular]

2293. transport of 1-piperideine-6-carboxylate (cytosol to peroxisome)
   1-piperideine-6-carboxylate [cytosol] ⇌ 1-piperideine-6-carboxylate [peroxisome]
   Genes: PXMP2
   Evidence: PMID 19352492
   Note: PXMP2 forms a non-selective pore in the peroxisomal membrane; Pxmp2-/- mice keep part of this permeability (PMID:19352492)

2294. transport of [protein]-L-lysine (cytosol to extracellular)
   [protein]-L-lysine [cytosol] ⇌ [protein]-L-lysine [extracellular]

2295. transport of [protein]-L-lysine (cytosol to nucleus)
   [protein]-L-lysine [cytosol] → [protein]-L-lysine [nucleus]
   Genes: IPO4
   Evidence: PMID 36103578

2296. transport of [protein]-N6,N6,N6-trimethyl-L-lysine (nucleus to endoplasmic reticulum)
   [protein]-N6,N6,N6-trimethyl-L-lysine [nucleus] → [protein]-N6,N6,N6-trimethyl-L-lysine [endoplasmic reticulum]

2297. transport of N6,N6,N6-trimethyl-L-lysine (cytosol to endoplasmic reticulum)
   N6,N6,N6-trimethyl-L-lysine [endoplasmic reticulum] → N6,N6,N6-trimethyl-L-lysine [cytosol]

2298. Transport of N6, N6, N6-Trimethyl-L-Lysine, Diffusion
   N6,N6,N6-trimethyl-L-lysine [cytosol] ⇌ N6,N6,N6-trimethyl-L-lysine [extracellular]

2299. transport of debrisoquin (cytosol to extracellular)
   debrisoquin [cytosol] ⇌ debrisoquin [extracellular]
   Genes: SLC22A2

2300. transport of 4-hydroxy-debrisoquine (cytosol to extracellular)
   4-hydroxy-debrisoquine [cytosol] ⇌ 4-hydroxy-debrisoquine [extracellular]

2301. transport of 4-nitrocatechol (cytosol to extracellular)
   4-nitrocatechol [cytosol] ⇌ 4-nitrocatechol [extracellular]

2302. transport of coumarin (cytosol to extracellular)
   coumarin [cytosol] ⇌ coumarin [extracellular]

2303. transport of umbelliferone (cytosol to extracellular)
   umbelliferone [cytosol] ⇌ umbelliferone [extracellular]

2304. transport of antipyrine (cytosol to extracellular)
   antipyrine [cytosol] ⇌ antipyrine [extracellular]

2305. transport of edaravone (cytosol to extracellular)
   edaravone [cytosol] ⇌ edaravone [extracellular]

2306. transport of omeprazole (cytosol to extracellular)
   omeprazole [cytosol] ⇌ omeprazole [extracellular]

2307. transport of 5-hydroxy-omeprazole (cytosol to extracellular)
   5-hydroxy-omeprazole [cytosol] ⇌ 5-hydroxy-omeprazole [extracellular]

2308. transport of paclitaxel (cytosol to extracellular)
   paclitaxel [cytosol] ⇌ paclitaxel [extracellular]

2309. transport of 6-hydroxypaclitaxel (cytosol to extracellular)
   6-hydroxypaclitaxel [cytosol] ⇌ 6-hydroxypaclitaxel [extracellular]

2310. transport of tolbutamide (cytosol to extracellular)
   tolbutamide [cytosol] ⇌ tolbutamide [extracellular]

2311. transport of 4-hydroxy-tolbutamide (cytosol to extracellular)
   4-hydroxy-tolbutamide [cytosol] ⇌ 4-hydroxy-tolbutamide [extracellular]

2312. transport of nifedipine (cytosol to extracellular)
   nifedipine [cytosol] ⇌ nifedipine [extracellular]

2313. transport of hydroxy-nifedipine (cytosol to extracellular)
   hydroxy-nifedipine [cytosol] ⇌ hydroxy-nifedipine [extracellular]

2314. transport of ebastine (cytosol to extracellular)
   ebastine [cytosol] ⇌ ebastine [extracellular]

2315. transport of ebastine (cytosol to endoplasmic reticulum)
   ebastine [cytosol] ⇌ ebastine [endoplasmic reticulum]

2316. transport of hydroxylated-ebastine (cytosol to endoplasmic reticulum)
   hydroxylated-ebastine [cytosol] ⇌ hydroxylated-ebastine [endoplasmic reticulum]

2317. transport of hydroxylated-ebastine (cytosol to extracellular)
   hydroxylated-ebastine [cytosol] ⇌ hydroxylated-ebastine [extracellular]

2318. transport of (S)-3-sulfolactate (cytosol to mitochondria)
   (S)-3-sulfolactate [mitochondria] → (S)-3-sulfolactate [cytosol]

2319. transport of (S)-3-sulfolactate (cytosol to extracellular)
   (S)-3-sulfolactate [cytosol] → (S)-3-sulfolactate [extracellular]

2320. transport of deoxyribose (cytosol to extracellular)
   deoxyribose [cytosol] ⇌ deoxyribose [extracellular]

2321. transport of 2-methylcitrate (cytosol to extracellular)
   2-methylcitrate [cytosol] ⇌ 2-methylcitrate [extracellular]

2322. transport of 3,4-dihydroxyphenylethyleneglycol (cytosol to extracellular)
   3,4-dihydroxyphenylethyleneglycol [cytosol] ⇌ 3,4-dihydroxyphenylethyleneglycol [extracellular]

2323. transport of cGMP (cytosol to nucleus)
   cGMP [cytosol] ⇌ cGMP [nucleus]

2324. transport of cGMP (cytosol to Golgi apparatus)
   cGMP [cytosol] ⇌ cGMP [Golgi apparatus]

2325. transport of cAMP (cytosol to Golgi apparatus)
   cAMP [cytosol] ⇌ cAMP [Golgi apparatus]

2326. transport of L-3-amino-isobutanoate (cytosol to mitochondria)
   L-3-amino-isobutanoate [mitochondria] → L-3-amino-isobutanoate [cytosol]
   Genes: ABAT

2327. transport of L-3-amino-isobutanoate (cytosol to extracellular)
   L-3-amino-isobutanoate [cytosol] → L-3-amino-isobutanoate [extracellular]

2328. 3-Amino-Isobutyrate Transport, Sodium Symport
   L-3-amino-isobutanoate [extracellular] + 2 Na+ [extracellular] ⇌ L-3-amino-isobutanoate [cytosol] + 2 Na+ [cytosol]
   Evidence: PMID 21501141, 15058382, 18195088

2329. 3-Amino-Isobutyrate Transport, Proton Symport
   H+ [extracellular] + L-3-amino-isobutanoate [extracellular] ⇌ H+ [cytosol] + L-3-amino-isobutanoate [cytosol]
   Evidence: PMID 21501141, 15058382, 18195088

2330. transport of norepinephrine sulfate (cytosol to extracellular)
   norepinephrine sulfate [cytosol] → norepinephrine sulfate [extracellular]

2331. transport of 4-nitrophenyl-sulfate (cytosol to extracellular)
   4-nitrophenyl-sulfate [cytosol] ⇌ 4-nitrophenyl-sulfate [extracellular]

2332. transport of 4-pyridoxate (cytosol to extracellular)
   4-pyridoxate [cytosol] + ATP [cytosol] + H2O [cytosol] → 4-pyridoxate [extracellular] + ADP [cytosol] + H+ [cytosol] + Pi [cytosol]

2333. transport of 5-alpha-dihydrotestosterone (cytosol to extracellular)
   5-alpha-dihydrotestosterone [cytosol] ⇌ 5-alpha-dihydrotestosterone [extracellular]

2334. transport of pentaglutamyl-folate(DHF) (cytosol to lysosome)
   pentaglutamyl-folate(DHF) [cytosol] → pentaglutamyl-folate(DHF) [lysosome]

2335. transport of pentaglutamyl-folate(THF) (cytosol to mitochondria)
   pentaglutamyl-folate(THF) [mitochondria] → pentaglutamyl-folate(THF) [cytosol]

2336. transport of pentaglutamyl-folate(THF) (cytosol to lysosome)
   pentaglutamyl-folate(THF) [cytosol] → pentaglutamyl-folate(THF) [lysosome]

2337. transport of hexaglutamyl-folate(DHF) (cytosol to mitochondria)
   hexaglutamyl-folate(DHF) [mitochondria] → hexaglutamyl-folate(DHF) [cytosol]

2338. transport of hexaglutamyl-folate(DHF) (cytosol to lysosome)
   hexaglutamyl-folate(DHF) [cytosol] → hexaglutamyl-folate(DHF) [lysosome]

2339. transport of hexaglutamyl-folate(THF) (cytosol to mitochondria)
   hexaglutamyl-folate(THF) [mitochondria] → hexaglutamyl-folate(THF) [cytosol]

2340. transport of hexaglutamyl-folate(THF) (cytosol to lysosome)
   hexaglutamyl-folate(THF) [cytosol] → hexaglutamyl-folate(THF) [lysosome]

2341. transport of heptaglutamyl-folate(DHF) (cytosol to mitochondria)
   heptaglutamyl-folate(DHF) [mitochondria] → heptaglutamyl-folate(DHF) [cytosol]

2342. transport of heptaglutamyl-folate(DHF) (cytosol to lysosome)
   heptaglutamyl-folate(DHF) [cytosol] → heptaglutamyl-folate(DHF) [lysosome]

2343. transport of heptaglutamyl-folate(THF) (cytosol to mitochondria)
   heptaglutamyl-folate(THF) [mitochondria] → heptaglutamyl-folate(THF) [cytosol]

2344. transport of heptaglutamyl-folate(THF) (cytosol to lysosome)
   heptaglutamyl-folate(THF) [cytosol] → heptaglutamyl-folate(THF) [lysosome]

2345. transport of dihydrofolate (cytosol to lysosome)
   dihydrofolate [cytosol] ⇌ dihydrofolate [lysosome]

2346. transport of gal-glcnac-gal-globoside (cytosol to Golgi apparatus)
   gal-glcnac-gal-globoside [cytosol] ⇌ gal-glcnac-gal-globoside [Golgi apparatus]

2347. transport of gal-glcnac-gal-globoside (cytosol to extracellular)
   gal-glcnac-gal-globoside [cytosol] ⇌ gal-glcnac-gal-globoside [extracellular]

2348. transport of sialyl(1,3)-sialyl(2,6)... (cytosol to Golgi apparatus)
   sialyl(1,3)-sialyl(2,6)-galactosylgloboside [cytosol] ⇌ sialyl(1,3)-sialyl(2,6)-galactosylgloboside [Golgi apparatus]

2349. transport of sialyl(1,3)-sialyl(2,6)... (cytosol to extracellular)
   sialyl(1,3)-sialyl(2,6)-galactosylgloboside [cytosol] ⇌ sialyl(1,3)-sialyl(2,6)-galactosylgloboside [extracellular]

2350. transport of sialyl(2,3)-sialyl(2,6)... (cytosol to Golgi apparatus)
   sialyl(2,3)-sialyl(2,6)-galactosylgloboside [cytosol] ⇌ sialyl(2,3)-sialyl(2,6)-galactosylgloboside [Golgi apparatus]

2351. transport of sialyl(2,3)-sialyl(2,6)... (cytosol to extracellular)
   sialyl(2,3)-sialyl(2,6)-galactosylgloboside [cytosol] ⇌ sialyl(2,3)-sialyl(2,6)-galactosylgloboside [extracellular]

2352. transport of disialylgalactosylgloboside (cytosol to Golgi apparatus)
   disialylgalactosylgloboside [cytosol] ⇌ disialylgalactosylgloboside [Golgi apparatus]

2353. transport of disialylgalactosylgloboside (cytosol to extracellular)
   disialylgalactosylgloboside [cytosol] ⇌ disialylgalactosylgloboside [extracellular]

2354. transport of alpha-GalNAc-globoside (cytosol to Golgi apparatus)
   alpha-GalNAc-globoside [cytosol] ⇌ alpha-GalNAc-globoside [Golgi apparatus]

2355. transport of alpha-GalNAc-globoside (cytosol to lysosome)
   alpha-GalNAc-globoside [cytosol] ⇌ alpha-GalNAc-globoside [lysosome]

2356. transport of globoside (cytosol to lysosome)
   globoside [cytosol] ⇌ globoside [lysosome]

2357. transport of D-galactosyl-N-acylsphingosine (cytosol to Golgi apparatus)
   D-galactosyl-N-acylsphingosine [cytosol] ⇌ D-galactosyl-N-acylsphingosine [Golgi apparatus]

2358. transport of sulfatide galactocerebroside (cytosol to Golgi apparatus)
   sulfatide galactocerebroside [cytosol] ⇌ sulfatide galactocerebroside [Golgi apparatus]

2359. transport of sulfatide galactocerebroside (cytosol to lysosome)
   sulfatide galactocerebroside [cytosol] ⇌ sulfatide galactocerebroside [lysosome]

2360. transport of digalactosylceramidesulfate (cytosol to Golgi apparatus)
   digalactosylceramidesulfate [cytosol] ⇌ digalactosylceramidesulfate [Golgi apparatus]

2361. transport of digalactosylceramidesulfate (cytosol to extracellular)
   digalactosylceramidesulfate [cytosol] ⇌ digalactosylceramidesulfate [extracellular]

2362. transport of digalactosylceramide (cytosol to Golgi apparatus)
   digalactosylceramide [cytosol] ⇌ digalactosylceramide [Golgi apparatus]

2363. transport of digalactosylceramide (cytosol to lysosome)
   digalactosylceramide [cytosol] ⇌ digalactosylceramide [lysosome]

2364. transport of fucosyl-galactosylgloboside (cytosol to Golgi apparatus)
   fucosyl-galactosylgloboside [cytosol] ⇌ fucosyl-galactosylgloboside [Golgi apparatus]

2365. transport of fucosyl-galactosylgloboside (cytosol to extracellular)
   fucosyl-galactosylgloboside [cytosol] ⇌ fucosyl-galactosylgloboside [extracellular]

2366. transport of acetyl-CoA (cytosol to Golgi apparatus)
   acetyl-CoA [cytosol] ⇌ acetyl-CoA [Golgi apparatus]
   Genes: SLC33A1

2367. transport of 9-O-acetylated-GD3 (cytosol to extracellular)
   9-O-acetylated-GD3 [cytosol] ⇌ 9-O-acetylated-GD3 [extracellular]

2368. transport of 9-O-acetylated-GD3 (cytosol to Golgi apparatus)
   9-O-acetylated-GD3 [cytosol] ⇌ 9-O-acetylated-GD3 [Golgi apparatus]

2369. transport of 9-O-acetylated-GT3 (cytosol to extracellular)
   9-O-acetylated-GT3 [cytosol] ⇌ 9-O-acetylated-GT3 [extracellular]

2370. transport of 9-O-acetylated-GT3 (cytosol to Golgi apparatus)
   9-O-acetylated-GT3 [cytosol] ⇌ 9-O-acetylated-GT3 [Golgi apparatus]

2371. transport of sphingosine-1-phosphate (cytosol to endoplasmic reticulum)
   sphingosine-1-phosphate [cytosol] ⇌ sphingosine-1-phosphate [endoplasmic reticulum]

2372. transport of sphingosine (cytosol to endoplasmic reticulum)
   sphingosine [cytosol] ⇌ sphingosine [endoplasmic reticulum]

2373. transport of sphinganine-1-phosphate (cytosol to endoplasmic reticulum)
   sphinganine-1-phosphate [cytosol] ⇌ sphinganine-1-phosphate [endoplasmic reticulum]

2374. transport of sphinganine-1-phosphate (cytosol to extracellular)
   sphinganine-1-phosphate [cytosol] ⇌ sphinganine-1-phosphate [extracellular]

2375. transport of SM pool (cytosol to Golgi apparatus)
   SM pool [cytosol] ⇌ SM pool [Golgi apparatus]

2376. Vesicle Transport of Sphingomyelin from Golgi to Extracellular
   SM pool [Golgi apparatus] → SM pool [extracellular]

2377. Endocytosis of Sphingomyelin
   ATP [lysosome] + H2O [lysosome] + SM pool [extracellular] → ADP [lysosome] + H+ [lysosome] + Pi [lysosome] + SM pool [lysosome]

2378. transport of sphingosylphosphorylcholine (cytosol to extracellular)
   sphingosylphosphorylcholine [cytosol] ⇌ sphingosylphosphorylcholine [extracellular]

2379. transport of galgalgalthcrm heparan sulfate (cytosol to Golgi apparatus)
   galgalgalthcrm heparan sulfate [cytosol] ⇌ galgalgalthcrm heparan sulfate [Golgi apparatus]

2380. transport of galgalgalthcrm heparan sulfate (cytosol to extracellular)
   galgalgalthcrm heparan sulfate [cytosol] ⇌ galgalgalthcrm heparan sulfate [extracellular]

2381. transport of G00043 (cytosol to Golgi apparatus)
   fucacgalfucgalacglcgalgluside heparan sulfate [cytosol] ⇌ fucacgalfucgalacglcgalgluside heparan sulfate [Golgi apparatus]

2382. transport of G00043 (cytosol to extracellular)
   fucacgalfucgalacglcgalgluside heparan sulfate [cytosol] ⇌ fucacgalfucgalacglcgalgluside heparan sulfate [extracellular]

2383. transport of fucgalfucgalacglcgalgluside heparan... (cytosol to Golgi apparatus)
   fucgalfucgalacglcgalgluside heparan sulfate [cytosol] ⇌ fucgalfucgalacglcgalgluside heparan sulfate [Golgi apparatus]

2384. transport of fucgalfucgalacglcgalgluside heparan... (cytosol to extracellular)
   fucgalfucgalacglcgalgluside heparan sulfate [cytosol] ⇌ fucgalfucgalacglcgalgluside heparan sulfate [extracellular]

2385. transport of glycolipid (cytosol to Golgi apparatus)
   Leb Glycolipid [cytosol] ⇌ Leb Glycolipid [Golgi apparatus]

2386. transport of glycolipid (cytosol to extracellular)
   Leb Glycolipid [cytosol] ⇌ Leb Glycolipid [extracellular]

2387. transport of galfuc12gal14acglcgalgluside heparan... (cytosol to Golgi apparatus)
   galfuc12gal14acglcgalgluside heparan sulfate [cytosol] ⇌ galfuc12gal14acglcgalgluside heparan sulfate [Golgi apparatus]

2388. transport of galfuc12gal14acglcgalgluside heparan... (cytosol to extracellular)
   galfuc12gal14acglcgalgluside heparan sulfate [cytosol] ⇌ galfuc12gal14acglcgalgluside heparan sulfate [extracellular]

2389. transport of type III A glycolipid (cytosol to Golgi apparatus)
   type III A glycolipid [cytosol] ⇌ type III A glycolipid [Golgi apparatus]

2390. transport of type III A glycolipid (cytosol to extracellular)
   type III A glycolipid [cytosol] ⇌ type III A glycolipid [extracellular]

2391. transport of type IIIAb (cytosol to Golgi apparatus)
   type IIIAb [cytosol] ⇌ type IIIAb [Golgi apparatus]

2392. transport of type IIIAb (cytosol to extracellular)
   type IIIAb [cytosol] ⇌ type IIIAb [extracellular]

2393. transport of galfucgalacglcgal14acglcgalglus... (cytosol to Golgi apparatus)
   G00083 [cytosol] ⇌ G00083 [Golgi apparatus]

2394. transport of galgalfucfucgalacglcgalacglcgal... (cytosol to Golgi apparatus)
   galgalfucfucgalacglcgalacglcgal14acglcgalgluside heparan sulfate [cytosol] ⇌ galgalfucfucgalacglcgalacglcgal14acglcgalgluside heparan sulfate [Golgi apparatus]

2395. transport of galgalfucfucgalacglcgalacglcgal... (cytosol to extracellular)
   galgalfucfucgalacglcgalacglcgal14acglcgalgluside heparan sulfate [cytosol] ⇌ galgalfucfucgalacglcgalacglcgal14acglcgalgluside heparan sulfate [extracellular]

2396. transport of fucfucfucgalacglc13galacglcgal1... (cytosol to Golgi apparatus)
   fucfucfucgalacglc13galacglcgal14acglcgalgluside heparan sulfate [cytosol] ⇌ fucfucfucgalacglc13galacglcgal14acglcgalgluside heparan sulfate [Golgi apparatus]

2397. transport of fucfucfucgalacglc13galacglcgal1... (cytosol to extracellular)
   fucfucfucgalacglc13galacglcgal14acglcgalgluside heparan sulfate [cytosol] ⇌ fucfucfucgalacglc13galacglcgal14acglcgalgluside heparan sulfate [extracellular]

2398. transport of fucfuc132galacglcgal14acglcgalg... (cytosol to Golgi apparatus)
   fucfuc132galacglcgal14acglcgalgluside heparan sulfate [cytosol] ⇌ fucfuc132galacglcgal14acglcgalgluside heparan sulfate [Golgi apparatus]

2399. transport of fucfuc132galacglcgal14acglcgalg... (cytosol to extracellular)
   fucfuc132galacglcgal14acglcgalgluside heparan sulfate [cytosol] ⇌ fucfuc132galacglcgal14acglcgalgluside heparan sulfate [extracellular]

2400. transport of fucfucfucgalacglcgal14acglcgalg... (cytosol to Golgi apparatus)
   fucfucfucgalacglcgal14acglcgalgluside heparan sulfate [cytosol] ⇌ fucfucfucgalacglcgal14acglcgalgluside heparan sulfate [Golgi apparatus]

2401. transport of fucfucfucgalacglcgal14acglcgalg... (cytosol to extracellular)
   fucfucfucgalacglcgal14acglcgalgluside heparan sulfate [cytosol] ⇌ fucfucfucgalacglcgal14acglcgalgluside heparan sulfate [extracellular]

2402. transport of IV3Neu5Ac,III4Fuc-Lc4Cer (cytosol to Golgi apparatus)
   IV3Neu5Ac,III4Fuc-Lc4Cer [cytosol] ⇌ IV3Neu5Ac,III4Fuc-Lc4Cer [Golgi apparatus]

2403. transport of IV3Neu5Ac,III4Fuc-Lc4Cer (cytosol to extracellular)
   IV3Neu5Ac,III4Fuc-Lc4Cer [cytosol] ⇌ IV3Neu5Ac,III4Fuc-Lc4Cer [extracellular]

2404. transport of lacto-N-fucopentaosyl-III-ceramide (cytosol to Golgi apparatus)
   lacto-N-fucopentaosyl-III-ceramide [cytosol] ⇌ lacto-N-fucopentaosyl-III-ceramide [Golgi apparatus]

2405. transport of lacto-N-fucopentaosyl-III-ceramide (cytosol to extracellular)
   lacto-N-fucopentaosyl-III-ceramide [cytosol] ⇌ lacto-N-fucopentaosyl-III-ceramide [extracellular]

2406. transport of 3,8-LD1 (cytosol to Golgi apparatus)
   3,8-LD1 [cytosol] ⇌ 3,8-LD1 [Golgi apparatus]

2407. transport of 3,8-LD1 (cytosol to extracellular)
   3,8-LD1 [cytosol] ⇌ 3,8-LD1 [extracellular]

2408. transport of III3Fuc-nLc6Cer (cytosol to Golgi apparatus)
   III3Fuc-nLc6Cer [cytosol] ⇌ III3Fuc-nLc6Cer [Golgi apparatus]

2409. transport of III3Fuc-nLc6Cer (cytosol to extracellular)
   III3Fuc-nLc6Cer [cytosol] ⇌ III3Fuc-nLc6Cer [extracellular]

2410. transport of VI3NeuAc-nLc6Cer (cytosol to Golgi apparatus)
   VI3NeuAc-nLc6Cer [cytosol] ⇌ VI3NeuAc-nLc6Cer [Golgi apparatus]

2411. transport of VI3NeuAc-nLc6Cer (cytosol to extracellular)
   VI3NeuAc-nLc6Cer [cytosol] ⇌ VI3NeuAc-nLc6Cer [extracellular]

2412. transport of L-arabinose (cytosol to extracellular)
   L-arabinose [cytosol] ⇌ L-arabinose [extracellular]

2413. transport of L-arabitol (cytosol to extracellular)
   L-arabitol [cytosol] → L-arabitol [extracellular]

2414. transport of L-gulono-1,4-lactone (cytosol to endoplasmic reticulum)
   L-gulono-1,4-lactone [cytosol] → L-gulono-1,4-lactone [endoplasmic reticulum]

2415. transport of D-glucurono-6,3-lactone (cytosol to endoplasmic reticulum)
   D-glucurono-6,3-lactone [cytosol] ⇌ D-glucurono-6,3-lactone [endoplasmic reticulum]

2416. transport of L-gulonate (cytosol to endoplasmic reticulum)
   L-gulonate [endoplasmic reticulum] → L-gulonate [cytosol]

2417. transport of acetaldehyde (cytosol to mitochondria)
   acetaldehyde [cytosol] ⇌ acetaldehyde [mitochondria]

2418. transport of acetaldehyde (cytosol to endoplasmic reticulum)
   acetaldehyde [cytosol] ⇌ acetaldehyde [endoplasmic reticulum]

2419. transport of acetaldehyde (cytosol to peroxisome)
   acetaldehyde [cytosol] ⇌ acetaldehyde [peroxisome]

2420. transport of N-acetylgalactosamine (cytosol to lysosome)
   N-acetylgalactosamine [lysosome] → N-acetylgalactosamine [cytosol]

2421. N-Acetylgalactosamine Export
   N-acetylgalactosamine [cytosol] → N-acetylgalactosamine [extracellular]
   Evidence: PMID 25901891

2422. transport of chitin-component (cytosol to extracellular)
   chitin-component [cytosol] ⇌ chitin-component [extracellular]

2423. transport of glucosaminyl-acylphosphatidylinositol (cytosol to endoplasmic reticulum)
   glucosaminyl-acylphosphatidylinositol [cytosol] → glucosaminyl-acylphosphatidylinositol [endoplasmic reticulum]

2424. transport of H2O2 (cytosol to extracellular)
   H2O2 [cytosol] ⇌ H2O2 [extracellular]
   Genes: AQP3 or AQP8 or AQP9
   Evidence: PMID 20724658, 31546170